One subsystem of AGORA2 Enterococcus faecalis B2535, a genome-scale metabolic model of Enterococcus faecalis B2535, version 2.01: 155 reactions and 21 genes.

1. 14-methyl-hexa-decanoyl-ACP[acyl-carrier-protein] transferase, EC 2.3.1.180
   14-methyl-hexa-decanoyl-ACP + Coenzyme A ⇌ acyl carrier protein + fa12coa,Anteiso-C17:0 CoA Anteisoheptadecanoyl-CoA  (cytosol)
   Genes: S9Y_RS20555

2. 2-methylbutanoyl-CoA[acyl-carrier-protein] transferase, EC 2.3.1.180
   2-methylbutanoyl-CoA(4-) + acyl carrier protein ⇌ 2-methylbutanoyl-ACP,2-methylbutyryl-ACP + Coenzyme A  (cytosol)
   Genes: S9Y_RS20555

3. 12-methyl-tetra-decanoyl-ACP[acyl-carrier-protein] transferase, EC 2.3.1.180
   12-methyl-tetra-decanoyl-ACP + Coenzyme A ⇌ acyl carrier protein + fa4coa,Anteiso-C15:0 CoA Anteisopentadecanoyl-CoA  (cytosol)
   Genes: S9Y_RS20555

4. 2-methylpropionyl-CoA[acyl-carrier-protein] transferase, EC 2.3.1.180
   acyl carrier protein + isobutyryl-CoA(4-) ⇌ 2-methylpropionyl-ACP,isobutyryl-ACP + Coenzyme A  (cytosol)
   Genes: S9Y_RS20555

5. 14-methyl-pentadecanoyl-ACP[acyl-carrier-protein] transferase, EC 2.3.1.180
   14-methyl-pentadecanoyl-ACP + Coenzyme A ⇌ acyl carrier protein + fa6coa,Iso-C16:0 CoA Isohexadecanoyl-CoA  (cytosol)
   Genes: S9Y_RS20555

6. 15-methyl-hexa-decanoyl-ACP[acyl-carrier-protein] transferase, EC 2.3.1.180
   15-methyl-hexa-decanoyl-ACP + Coenzyme A ⇌ acyl carrier protein + fa11coa, Iso-C17:0 CoA Isoheptadecanoyl-CoA  (cytosol)
   Genes: S9Y_RS20555

7. 13-methyl-tetra-decanoyl-ACP[acyl-carrier-protein] transferase, EC 2.3.1.180
   13-methyl-tetra-decanoyl-ACP + Coenzyme A ⇌ acyl carrier protein + fa3coa,Iso-C15:0 CoA Isopentadecanoyl-CoA  (cytosol)
   Genes: S9Y_RS20555

8. 12-methyl-tridecanoyl-ACP[acyl-carrier-protein] transferase, EC 2.3.1.180
   12-methyl-tridecanoyl-ACP + Coenzyme A ⇌ acyl carrier protein + fa1coa,Iso-C14:0 CoA Isotetradecanoyl-CoA  (cytosol)
   Genes: S9Y_RS20555

9. 3-methylbutanoyl-CoA[acyl-carrier-protein] transferase, EC 2.3.1.180
   acyl carrier protein + Isovaleryl-CoA ⇌ 3-methylbutanoyl-ACP,isovaleryl-ACP + Coenzyme A  (cytosol)
   Genes: S9Y_RS20555

10. hexadecanoyl-ACP[acyl-carrier-protein] transferase, EC 2.3.1.180
   Coenzyme A + Palmitoyl-ACP (n-C16:0ACP) ⇌ acyl carrier protein + Palmitoyl-CoA (n-C16:0CoA)  (cytosol)
   Genes: S9Y_RS20555

11. stearyl-ACP[acyl-carrier-protein] transferase, EC 2.3.1.180
   Coenzyme A + Octadecanoyl-ACP (n-C18:0ACP) ⇌ acyl carrier protein + Stearoyl-CoA (n-C18:0CoA)  (cytosol)
   Genes: S9Y_RS20555

12. tetradecanoyl-ACP[acyl-carrier-protein] transferase, EC 2.3.1.180
   Coenzyme A + Myristoyl-ACP (n-C14:0ACP) ⇌ acyl carrier protein + Tetradecanoyl-CoA (n-C14:0CoA)  (cytosol)
   Genes: S9Y_RS20555

13. myristoyl-1-acylglycerol-3-phosphate O-acyltransferase, EC 2.3.1.51
   1-tetradecanoyl-sn-glycerol 3-phosphate + Tetradecanoyl-CoA (n-C14:0CoA) → Coenzyme A + 1,2-ditetradecanoyl-sn-glycerol 3-phosphate  (cytosol)
   Genes: S9Y_RS19660

14. CDP-diacylglycerol synthetase (n-C14:0), EC 2.7.7.41
   CTP + proton + 1,2-ditetradecanoyl-sn-glycerol 3-phosphate → CDP-1,2-ditetradecanoylglycerol + Diphosphate  (cytosol)
   Genes: S9Y_RS16610

15. Phosphatidylglycerol synthase (n-C14:0), EC 2.7.8.5
   CDP-1,2-ditetradecanoylglycerol + Glycerol 3-phosphate → CMP + proton + Phosphatidylglycerophosphate (ditetradecanoyl, n-C14:0)  (cytosol)
   Genes: S9Y_RS18290

16. stearoyl-1-acylglycerol-3-phosphate O-acyltransferase, EC 2.3.1.51
   1-octadecanoyl-sn-glycerol 3-phosphate + Stearoyl-CoA (n-C18:0CoA) → Coenzyme A + 1,2-dioctadecanoyl-sn-glycerol 3-phosphate  (cytosol)
   Genes: S9Y_RS19660

17. CDP-diacylglycerol synthetase (n-C18:0), EC 2.7.7.41
   CTP + proton + 1,2-dioctadecanoyl-sn-glycerol 3-phosphate → CDP-1,2-dioctadecanoylglycerol + Diphosphate  (cytosol)
   Genes: S9Y_RS16610

18. Phosphatidylglycerol synthase (n-C18:0), EC 2.7.8.5
   CDP-1,2-dioctadecanoylglycerol + Glycerol 3-phosphate → CMP + proton + Phosphatidylglycerophosphate (dioctadecanoyl, n-C18:0)  (cytosol)
   Genes: S9Y_RS18290

19. phosphatidylglycerol phosphate phosphatase (n-C18:0), EC 3.1.3.27
   Water + Phosphatidylglycerophosphate (dioctadecanoyl, n-C18:0) → Phosphatidylglycerol (dioctadecanoyl, n-C18:0) + hydrogenphosphate  (cytosol)

20. stearoyl-cardiolipin synthase, EC 2.7.8.-
   2 Phosphatidylglycerol (dioctadecanoyl, n-C18:0) ⇌ cardiolipin (tetraoctadecanoyl, n-C18:0) + Glycerol  (cytosol)
   Genes: S9Y_RS07860 or S9Y_RS12635

21. myristoyl-cardiolipin synthase, EC 2.7.8.-
   2 Phosphatidylglycerol (ditetradecanoyl, n-C14:0) ⇌ cardiolipin (tetratetradecanoyl, n-C14:0) + Glycerol  (cytosol)
   Genes: S9Y_RS07860 or S9Y_RS12635

22. palmitoyl-cardiolipin synthase, EC 2.7.8.-
   2 Phosphatidylglycerol (dihexadecanoyl, n-C16:0) ⇌ cardiolipin (tetrahexadecanoyl, n-C16:0) + Glycerol  (cytosol)
   Genes: S9Y_RS07860 or S9Y_RS12635

23. anteisopentadecanoyl-cardiolipin synthase, EC 2.7.8.-
   2 Phosphatidylglycerol (12-methyl-tetradecanoyl, anteiso-C15) ⇌ cardiolipin (12-methyl-tetradecanoyl, anteiso-C15) + Glycerol  (cytosol)
   Genes: S9Y_RS12635 or S9Y_RS07860

24. anteisoheptadecanoyl-cardiolipin synthase, EC 2.7.8.-
   2 Phosphatidylglycerol (14-methyl-hexadecanoyl, anteiso-C17) ⇌ cardiolipin (14-methyl-hexadecanoyl, anteiso-C17) + Glycerol  (cytosol)
   Genes: S9Y_RS07860 or S9Y_RS12635

25. isotetradecanoyl-cardiolipin synthase, EC 2.7.8.-
   2 Phosphatidylglycerol (12-methyltridecanoyl, iso-C14) ⇌ cardiolipin (12-methyl-tridecanoyl, iso-C14) + Glycerol  (cytosol)
   Genes: S9Y_RS07860 or S9Y_RS12635

26. isopentadecanoyl-cardiolipin synthase, EC 2.7.8.-
   2 Phosphatidylglycerol (13-methyltetradecanoyl, iso-C15) ⇌ cardiolipin (13-methyl-tetradecanoyl, iso-C15) + Glycerol  (cytosol)
   Genes: S9Y_RS07860 or S9Y_RS12635

27. isohexadecanoyl-cardiolipin synthase, EC 2.7.8.-
   2 Phosphatidylglycerol (14-methylpentadecanoyl, iso-C16) ⇌ cardiolipin (14-methyl-pentadecanoyl, iso-C16) + Glycerol  (cytosol)
   Genes: S9Y_RS12635 or S9Y_RS07860

28. isoheptadecanoyl-cardiolipin synthase, EC 2.7.8.-
   2 Phosphatidylglycerol (15-methyl-hexadecanoyl, iso-C17) ⇌ cardiolipin (15-methyl-hexadecanoyl, iso-C17) + Glycerol  (cytosol)
   Genes: S9Y_RS07860 or S9Y_RS12635

29. Glycerol dehydrogenase, EC 1.1.1.6
   Glycerol + Nicotinamide adenine dinucleotide → glycerone + proton + Nicotinamide adenine dinucleotide - reduced  (cytosol)
   Genes: S9Y_RS11440 or S9Y_RS09090 or S9Y_RS18265

30. Glycerol Kinase, EC 2.7.1.30
   ATP + Glycerol → ADP + Glycerol 3-phosphate + proton  (cytosol)
   Genes: S9Y_RS14140

31. glycerol-3-phosphate acyltransferase (C12:0), EC 2.3.1.15
   Dodecanoyl-ACP (n-C12:0ACP) + Glycerol 3-phosphate → 1-acyl-sn-glycerol 3-phosphate(2-) + acyl carrier protein  (cytosol)
   Genes: S9Y_RS18130 and S9Y_RS12790

32. 1-tetradecanoyl-sn-glycerol 3-phosphate O-acyltransferase (n-C12:0), EC 2.3.1.51
   1-acyl-sn-glycerol 3-phosphate(2-) + Dodecanoyl-ACP (n-C12:0ACP) → acyl carrier protein + 1,2-didodecanoyl-sn-glycerol 3-phosphate  (cytosol)
   Genes: S9Y_RS19660

33. CDP-diacylglycerol synthetase (n-C12:0), EC 2.7.7.41
   CTP + proton + 1,2-didodecanoyl-sn-glycerol 3-phosphate → CDP-1,2-didodecanoylglycerol + Diphosphate  (cytosol)
   Genes: S9Y_RS16610

34. Phosphatidylglycerol synthase (n-C12:0), EC 2.7.8.5
   CDP-1,2-didodecanoylglycerol + Glycerol 3-phosphate → CMP + proton + Phosphatidylglycerophosphate (didodecanoyl, n-C12:0)  (cytosol)
   Genes: S9Y_RS18290

35. Lysophospholipase L1 (2-acylglycerophosphotidate, n-C12:0), EC 3.1.1.5
   1-acyl-sn-glycerol 3-phosphate(2-) + Water → laurate + Glycerol 3-phosphate + proton  (cytosol)
   Genes: S9Y_RS04825

36. glycerol-3-phosphate acyltransferase (C14:0), EC 2.3.1.15
   Glycerol 3-phosphate + Myristoyl-ACP (n-C14:0ACP) → 1-tetradecanoyl-sn-glycerol 3-phosphate + acyl carrier protein  (cytosol)
   Genes: S9Y_RS12790 and S9Y_RS18130

37. 1-tetradecanoyl-sn-glycerol 3-phosphate O-acyltransferase (n-C14:0), EC 2.3.1.51
   1-tetradecanoyl-sn-glycerol 3-phosphate + Myristoyl-ACP (n-C14:0ACP) → acyl carrier protein + 1,2-ditetradecanoyl-sn-glycerol 3-phosphate  (cytosol)
   Genes: S9Y_RS19660

38. Lysophospholipase L1 (2-acylglycerophosphotidate, n-C14:0), EC 3.1.1.5
   1-tetradecanoyl-sn-glycerol 3-phosphate + Water → Glycerol 3-phosphate + proton + tetradecanoate (n-C14:0)  (cytosol)
   Genes: S9Y_RS04825

39. glycerol-3-phosphate acyltransferase (C14:1), EC 2.3.1.15
   Glycerol 3-phosphate + cis-tetradec-7-enoyl-[acyl-carrier protein] (n-C14:1) → 1-tetradec-7-enoyl-sn-glycerol 3-phosphate + acyl carrier protein  (cytosol)
   Genes: S9Y_RS18130 and S9Y_RS12790

40. 1-tetradec-7-enoyl-sn-glycerol 3-phosphate O-acyltransferase (n-C14:1), EC 2.3.1.51
   1-tetradec-7-enoyl-sn-glycerol 3-phosphate + cis-tetradec-7-enoyl-[acyl-carrier protein] (n-C14:1) → acyl carrier protein + 1,2-ditetradec-7-enoyl-sn-glycerol 3-phosphate  (cytosol)
   Genes: S9Y_RS19660

41. CDP-diacylglycerol synthetase (n-C14:1), EC 2.7.7.41
   CTP + proton + 1,2-ditetradec-7-enoyl-sn-glycerol 3-phosphate → CDP-1,2-ditetradec-7-enoylglycerol + Diphosphate  (cytosol)
   Genes: S9Y_RS16610

42. Phosphatidylglycerol synthase (n-C14:1), EC 2.7.8.5
   CDP-1,2-ditetradec-7-enoylglycerol + Glycerol 3-phosphate → CMP + proton + Phosphatidylglycerophosphate (ditetradec-7-enoyl, n-C14:1)  (cytosol)
   Genes: S9Y_RS18290

43. Lysophospholipase L1 (2-acylglycerophosphotidate, n-C14:1), EC 3.1.1.5
   1-tetradec-7-enoyl-sn-glycerol 3-phosphate + Water → Glycerol 3-phosphate + proton + tetradecenoate (n-C14:1)  (cytosol)
   Genes: S9Y_RS04825

44. glycerol-3-phosphate acyltransferase (C16:0), EC 2.3.1.15
   Glycerol 3-phosphate + Palmitoyl-ACP (n-C16:0ACP) → 1-hexadecanoyl-sn-glycerol 3-phosphate + acyl carrier protein  (cytosol)
   Genes: S9Y_RS12790 and S9Y_RS18130

45. palmitoyl-1-acylglycerol-3-phosphate O-acyltransferase, EC 2.3.1.51
   1-hexadecanoyl-sn-glycerol 3-phosphate + Palmitoyl-CoA (n-C16:0CoA) → Coenzyme A + 1,2-dihexadecanoyl-sn-glycerol 3-phosphate  (cytosol)
   Genes: S9Y_RS19660

46. CDP-diacylglycerol synthetase (n-C16:0), EC 2.7.7.41
   CTP + proton + 1,2-dihexadecanoyl-sn-glycerol 3-phosphate → CDP-1,2-dihexadecanoylglycerol + Diphosphate  (cytosol)
   Genes: S9Y_RS16610

47. Phosphatidylglycerol synthase (n-C16:0), EC 2.7.8.5
   CDP-1,2-dihexadecanoylglycerol + Glycerol 3-phosphate → CMP + proton + Phosphatidylglycerophosphate (dihexadecanoyl, n-C16:0)  (cytosol)
   Genes: S9Y_RS18290

48. 1-hexadecanoyl-sn-glycerol 3-phosphate O-acyltransferase (n-C16:0), EC 2.3.1.51
   1-hexadecanoyl-sn-glycerol 3-phosphate + Palmitoyl-ACP (n-C16:0ACP) → acyl carrier protein + 1,2-dihexadecanoyl-sn-glycerol 3-phosphate  (cytosol)
   Genes: S9Y_RS19660

49. Lysophospholipase L1 (2-acylglycerophosphotidate, n-C16:0), EC 3.1.1.5
   1-hexadecanoyl-sn-glycerol 3-phosphate + Water → Glycerol 3-phosphate + proton + Hexadecanoate (n-C16:0)  (cytosol)
   Genes: S9Y_RS04825

50. glycerol-3-phosphate acyltransferase (C16:1), EC 2.3.1.15
   Glycerol 3-phosphate + cis-hexadec-9-enoyl-[acyl-carrier protein] (n-C16:1) → 1-hexadec-9-enoyl-sn-glycerol 3-phosphate + acyl carrier protein  (cytosol)
   Genes: S9Y_RS18130 and S9Y_RS12790

51. 1-hexadec-7-enoyl-sn-glycerol 3-phosphate O-acyltransferase (n-C16:1), EC 2.3.1.51
   1-hexadec-9-enoyl-sn-glycerol 3-phosphate + cis-hexadec-9-enoyl-[acyl-carrier protein] (n-C16:1) → acyl carrier protein + 1,2-dihexadec-9-enoyl-sn-glycerol 3-phosphate  (cytosol)
   Genes: S9Y_RS19660

52. CDP-diacylglycerol synthetase (n-C16:1), EC 2.7.7.41
   CTP + proton + 1,2-dihexadec-9-enoyl-sn-glycerol 3-phosphate → CDP-1,2-dihexadec-9-enoylglycerol + Diphosphate  (cytosol)
   Genes: S9Y_RS16610

53. Phosphatidylglycerol synthase (n-C16:1), EC 2.7.8.5
   CDP-1,2-dihexadec-9-enoylglycerol + Glycerol 3-phosphate → CMP + proton + Phosphatidylglycerophosphate (dihexadec-9-enoyl, n-C16:1)  (cytosol)
   Genes: S9Y_RS18290

54. Lysophospholipase L1 (2-acylglycerophosphotidate, n-C16:1), EC 3.1.1.5
   1-hexadec-9-enoyl-sn-glycerol 3-phosphate + Water → Glycerol 3-phosphate + proton + Hexadecenoate (n-C16:1)  (cytosol)
   Genes: S9Y_RS04825

55. glycerol-3-phosphate acyltransferase (C18:0), EC 2.3.1.15
   Glycerol 3-phosphate + Octadecanoyl-ACP (n-C18:0ACP) → 1-octadecanoyl-sn-glycerol 3-phosphate + acyl carrier protein  (cytosol)
   Genes: S9Y_RS12790 and S9Y_RS18130

56. 1-octadecanoyl-sn-glycerol 3-phosphate O-acyltransferase (n-C18:0), EC 2.3.1.51
   1-octadecanoyl-sn-glycerol 3-phosphate + Octadecanoyl-ACP (n-C18:0ACP) → acyl carrier protein + 1,2-dioctadecanoyl-sn-glycerol 3-phosphate  (cytosol)
   Genes: S9Y_RS19660

57. Phosphatidate phosphatase (n-C18:0), EC 3.1.3.4
   Water + 1,2-dioctadecanoyl-sn-glycerol 3-phosphate → 1,2-Diacyl-sn-glycerol (dioctadecanoyl, n-C18:0) + hydrogenphosphate  (cytosol)

58. diacylglycerol kinase (n-C18:0), EC 2.7.1.107
   1,2-Diacyl-sn-glycerol (dioctadecanoyl, n-C18:0) + ATP → ADP + proton + 1,2-dioctadecanoyl-sn-glycerol 3-phosphate  (cytosol)
   Genes: S9Y_RS16215

59. Lysophospholipase L1 (2-acylglycerophosphotidate, n-C18:0), EC 3.1.1.5
   1-octadecanoyl-sn-glycerol 3-phosphate + Water → Glycerol 3-phosphate + proton + octadecanoate (n-C18:0)  (cytosol)
   Genes: S9Y_RS04825

60. glycerol-3-phosphate acyltransferase (C18:1), EC 2.3.1.15
   Glycerol 3-phosphate + cis-octadec-11-enoyl-[acyl-carrier protein] (n-C18:1) → 1-octadec-11-enoyl-sn-glycerol 3-phosphate + acyl carrier protein  (cytosol)
   Genes: S9Y_RS18130 and S9Y_RS12790

61. 1-octadec-7-enoyl-sn-glycerol 3-phosphate O-acyltransferase (n-C18:1), EC 2.3.1.51
   1-octadec-11-enoyl-sn-glycerol 3-phosphate + cis-octadec-11-enoyl-[acyl-carrier protein] (n-C18:1) → acyl carrier protein + 1,2-dioctadec-11-enoyl-sn-glycerol 3-phosphate  (cytosol)
   Genes: S9Y_RS19660

62. CDP-diacylglycerol synthetase (n-C18:1), EC 2.7.7.41
   CTP + proton + 1,2-dioctadec-11-enoyl-sn-glycerol 3-phosphate → CDP-1,2-dioctadec-11-enoylglycerol + Diphosphate  (cytosol)
   Genes: S9Y_RS16610

63. Phosphatidylglycerol synthase (n-C18:1), EC 2.7.8.5
   CDP-1,2-dioctadec-11-enoylglycerol + Glycerol 3-phosphate → CMP + proton + Phosphatidylglycerophosphate (dioctadec-11-enoyl, n-C18:1)  (cytosol)
   Genes: S9Y_RS18290

64. Lysophospholipase L1 (2-acylglycerophosphotidate, n-C18:1), EC 3.1.1.5
   1-octadec-11-enoyl-sn-glycerol 3-phosphate + Water → Glycerol 3-phosphate + proton + octadecenoate (n-C18:1)  (cytosol)
   Genes: S9Y_RS04825

65. anteisopentadecanoyl-glycerol-3-phosphate O-acyltransferase, EC 2.3.1.15
   fa4coa,Anteiso-C15:0 CoA Anteisopentadecanoyl-CoA + Glycerol 3-phosphate + proton → 1-anteisopentadecanoyl-sn-glycerol 3-phosphate (12-methyl-tetradecanoyl, anteiso-C15) + Coenzyme A  (cytosol)
   Genes: S9Y_RS18130 and S9Y_RS12790

66. anteisopentadecanoyl-1-acylglycerol-3-phosphate O-acyltransferase, EC 2.3.1.51
   1-anteisopentadecanoyl-sn-glycerol 3-phosphate (12-methyl-tetradecanoyl, anteiso-C15) + fa4coa,Anteiso-C15:0 CoA Anteisopentadecanoyl-CoA → Coenzyme A + proton + 1,2-dianteisopentadecanoyl-sn-glycerol 3-phosphate (12-methyl-tetradecanoyl, anteiso-C15)  (cytosol)
   Genes: S9Y_RS19660

67. anteisopentadecanoyl-phosphatidate cytidylyltransferase, EC 2.7.7.41
   CTP + proton + 1,2-dianteisopentadecanoyl-sn-glycerol 3-phosphate (12-methyl-tetradecanoyl, anteiso-C15) → CDP-1,2-dianteisopentadecanoylglycerol (12-methyl-tetradecanoyl, anteiso-C15) + Diphosphate  (cytosol)
   Genes: S9Y_RS16610

68. anteisopentadecanoyl-CDPdiacylglycerolsn-glycerol-3-phosphate 3-phosphatidyltransferase, EC 2.7.8.5
   CDP-1,2-dianteisopentadecanoylglycerol (12-methyl-tetradecanoyl, anteiso-C15) + Glycerol 3-phosphate → CMP + proton + Phosphatidylglycerophosphate (12-methyl-tetradecanoyl, anteiso-C15)  (cytosol)
   Genes: S9Y_RS18290

69. anteisoheptadecanoyl-glycerol-3-phosphate O-acyltransferase, EC 2.3.1.15
   fa12coa,Anteiso-C17:0 CoA Anteisoheptadecanoyl-CoA + Glycerol 3-phosphate → 1-anteisoheptadecanoyl-sn-glycerol 3-phosphate (14-methyl-hexadecanoyl, anteiso-C17) + Coenzyme A  (cytosol)
   Genes: S9Y_RS18130 and S9Y_RS12790

70. anteisoheptadecanoyl-1-acylglycerol-3-phosphate O-acyltransferase, EC 2.3.1.51
   1-anteisoheptadecanoyl-sn-glycerol 3-phosphate (14-methyl-hexadecanoyl, anteiso-C17) + fa12coa,Anteiso-C17:0 CoA Anteisoheptadecanoyl-CoA → Coenzyme A + 1,2-dianteisoheptadecanoyl-sn-glycerol 3-phosphate (14-methyl-hexadecanoyl, anteiso-C17)  (cytosol)
   Genes: S9Y_RS19660

71. anteisoheptadecanoyl-phosphatidate cytidylyltransferase, EC 2.7.7.41
   CTP + proton + 1,2-dianteisoheptadecanoyl-sn-glycerol 3-phosphate (14-methyl-hexadecanoyl, anteiso-C17) → CDP-1,2-dianteisoheptadecanoylglycerol (14-methyl-hexadecanoyl, anteiso-C17) + Diphosphate  (cytosol)
   Genes: S9Y_RS16610

72. anteisoheptadecanoyl-CDPdiacylglycerolsn-glycerol-3-phosphate 3-phosphatidyltransferase, EC 2.7.8.5
   CDP-1,2-dianteisoheptadecanoylglycerol (14-methyl-hexadecanoyl, anteiso-C17) + Glycerol 3-phosphate → CMP + proton + Phosphatidylglycerophosphate (14-methyl-hexadecanoyl, anteiso-C17)  (cytosol)
   Genes: S9Y_RS18290

73. anteisoheptadecanoyl-Phosphatidylglycerophosphate phosphohydrolase, EC 3.1.3.27
   Water + Phosphatidylglycerophosphate (14-methyl-hexadecanoyl, anteiso-C17) → Phosphatidylglycerol (14-methyl-hexadecanoyl, anteiso-C17) + hydrogenphosphate  (cytosol)

74. anteisoheptadecanoyl-CDPdiacylglycerol-serine O-phosphatidyltransferase, EC 2.7.8.8
   CDP-1,2-dianteisoheptadecanoylglycerol (14-methyl-hexadecanoyl, anteiso-C17) + L-serine → CMP + proton + Phosphatidylserine (14-methyl-hexadecanoyl, anteiso-C17)  (cytosol)

75. anteisoheptadecanoyl-phosphatidylserine decarboxylase, EC 4.1.1.65
   proton + Phosphatidylserine (14-methyl-hexadecanoyl, anteiso-C17) → Carbon dioxide + Phosphatidylethanolamine (14-methyl-hexadecanoyl, anteiso-C17)  (cytosol)

76. anteisoheptadecanoyl-phosphatidic acid phosphatase, EC 3.1.3.4
   Water + 1,2-dianteisoheptadecanoyl-sn-glycerol 3-phosphate (14-methyl-hexadecanoyl, anteiso-C17) → 1,2-Dianteisoheptadecanoyl-sn-glycerol + hydrogenphosphate  (cytosol)

77. anteisoheptadecanoyl-UDP-glucosyltransferase (monoglucosyl)
   1,2-Dianteisoheptadecanoyl-sn-glycerol + UDPglucose ⇌ proton + Monoglucosyl-1,2 dianteisoheptadecanoylglycerol + UDP  (cytosol)

78. anteisoheptadecanoyl-UDP-glucosyltransferase (diglucosyl)
   Monoglucosyl-1,2 dianteisoheptadecanoylglycerol + UDPglucose ⇌ Diglucosyl-1,2 dianteisoheptadecanoylglycerol + proton + UDP  (cytosol)

79. anteisoheptadecanoyl-Diacylglycerol kinase, EC 2.7.1.107
   1,2-Dianteisoheptadecanoyl-sn-glycerol + ATP → ADP + proton + 1,2-dianteisoheptadecanoyl-sn-glycerol 3-phosphate (14-methyl-hexadecanoyl, anteiso-C17)  (cytosol)
   Genes: S9Y_RS16215

80. isotetradecanoyl-glycerol-3-phosphate O-acyltransferase, EC 2.3.1.15
   Glycerol 3-phosphate + proton + fa1coa,Iso-C14:0 CoA Isotetradecanoyl-CoA → 1-isotetradecanoyl-sn-glycerol 3-phosphate (12-methyl-tridecanoyl, iso-C14) + Coenzyme A  (cytosol)
   Genes: S9Y_RS18130 and S9Y_RS12790

81. isotetradecanoyl-1-acylglycerol-3-phosphate O-acyltransferase, EC 2.3.1.51
   1-isotetradecanoyl-sn-glycerol 3-phosphate (12-methyl-tridecanoyl, iso-C14) + fa1coa,Iso-C14:0 CoA Isotetradecanoyl-CoA → Coenzyme A + proton + 1,2-diisotetradecanoyl-sn-glycerol 3-phosphate (12-methyl-tridecanoyl, iso-C14)  (cytosol)
   Genes: S9Y_RS19660

82. isotetradecanoyl-phosphatidate cytidylyltransferase, EC 2.7.7.41
   CTP + proton + 1,2-diisotetradecanoyl-sn-glycerol 3-phosphate (12-methyl-tridecanoyl, iso-C14) → CDP-1,2-diisotetradecanoylglycerol (12-methyl-tridecanoyl, iso-C14) + Diphosphate  (cytosol)
   Genes: S9Y_RS16610

83. isotetradecanoyl-CDPdiacylglycerolsn-glycerol-3-phosphate 3-phosphatidyltransferase, EC 2.7.8.5
   CDP-1,2-diisotetradecanoylglycerol (12-methyl-tridecanoyl, iso-C14) + Glycerol 3-phosphate → CMP + proton + Phosphatidylglycerophosphate (12-methyltridecanoyl, iso-C14)  (cytosol)
   Genes: S9Y_RS18290

84. isopentadecanoyl-glycerol-3-phosphate O-acyltransferase, EC 2.3.1.15
   Glycerol 3-phosphate + proton + fa3coa,Iso-C15:0 CoA Isopentadecanoyl-CoA → 1-isopentadecanoyl-sn-glycerol 3-phosphate (13-methyl-tetradecanoyl, iso-C15) + Coenzyme A  (cytosol)
   Genes: S9Y_RS12790 and S9Y_RS18130

85. isopentadecanoyl-1-acylglycerol-3-phosphate O-acyltransferase, EC 2.3.1.51
   1-isopentadecanoyl-sn-glycerol 3-phosphate (13-methyl-tetradecanoyl, iso-C15) + fa3coa,Iso-C15:0 CoA Isopentadecanoyl-CoA → Coenzyme A + proton + 1,2-diisopentadecanoyl-sn-glycerol 3-phosphate (13-methyl-tetradecanoyl, iso-C15)  (cytosol)
   Genes: S9Y_RS19660

86. isopentadecanoyl-phosphatidate cytidylyltransferase, EC 2.7.7.41
   CTP + proton + 1,2-diisopentadecanoyl-sn-glycerol 3-phosphate (13-methyl-tetradecanoyl, iso-C15) → CDP-1,2-diisopentadecanoylglycerol (13-methyl-tetradecanoyl, iso-C15) + Diphosphate  (cytosol)
   Genes: S9Y_RS16610

87. isopentadecanoyl-CDPdiacylglycerolsn-glycerol-3-phosphate 3-phosphatidyltransferase, EC 2.7.8.5
   CDP-1,2-diisopentadecanoylglycerol (13-methyl-tetradecanoyl, iso-C15) + Glycerol 3-phosphate → CMP + proton + Phosphatidylglycerophosphate (13-methyltetradecanoyl, iso-C15)  (cytosol)
   Genes: S9Y_RS18290

88. isohexadecanoyl-glycerol-3-phosphate O-acyltransferase, EC 2.3.1.15
   Glycerol 3-phosphate + proton + fa6coa,Iso-C16:0 CoA Isohexadecanoyl-CoA → 1-isohexadecanoyl-sn-glycerol 3-phosphate (14-methyl-pentadecanoyl, iso-C16) + Coenzyme A  (cytosol)
   Genes: S9Y_RS12790 and S9Y_RS18130

89. isohexadecanoyl-1-acylglycerol-3-phosphate O-acyltransferase, EC 2.3.1.51
   1-isohexadecanoyl-sn-glycerol 3-phosphate (14-methyl-pentadecanoyl, iso-C16) + fa6coa,Iso-C16:0 CoA Isohexadecanoyl-CoA → Coenzyme A + proton + 1,2-diisohexadecanoyl-sn-glycerol 3-phosphate (14-methyl-pentadecanoyl, iso-C16)  (cytosol)
   Genes: S9Y_RS19660

90. isohexadecanoyl-phosphatidate cytidylyltransferase, EC 2.7.7.41
   CTP + proton + 1,2-diisohexadecanoyl-sn-glycerol 3-phosphate (14-methyl-pentadecanoyl, iso-C16) → CDP-1,2-diisohexadecanoylglycerol (14-methyl-pentadecanoyl, iso-C16) + Diphosphate  (cytosol)
   Genes: S9Y_RS16610

91. isohexadecanoyl-CDPdiacylglycerolsn-glycerol-3-phosphate 3-phosphatidyltransferase, EC 2.7.8.5
   CDP-1,2-diisohexadecanoylglycerol (14-methyl-pentadecanoyl, iso-C16) + Glycerol 3-phosphate → CMP + proton + Phosphatidylglycerophosphate (14-methylpentadecanoyl, iso-C16)  (cytosol)
   Genes: S9Y_RS18290

92. isoheptadecanoyl-glycerol-3-phosphate O-acyltransferase, EC 2.3.1.15
   Glycerol 3-phosphate + fa11coa, Iso-C17:0 CoA Isoheptadecanoyl-CoA → 1-isoheptadecanoyl-sn-glycerol 3-phosphate (15-methyl-hexadecanoyl, iso-C17) + Coenzyme A  (cytosol)
   Genes: S9Y_RS12790 and S9Y_RS18130

93. isoheptadecanoyl-1-acylglycerol-3-phosphate O-acyltransferase, EC 2.3.1.51
   1-isoheptadecanoyl-sn-glycerol 3-phosphate (15-methyl-hexadecanoyl, iso-C17) + fa11coa, Iso-C17:0 CoA Isoheptadecanoyl-CoA → Coenzyme A + 1,2-diisoheptadecanoyl-sn-glycerol 3-phosphate (15-methyl-hexadecanoyl, iso-C17)  (cytosol)
   Genes: S9Y_RS19660

94. isoheptadecanoyl-phosphatidate cytidylyltransferase, EC 2.7.7.41
   CTP + proton + 1,2-diisoheptadecanoyl-sn-glycerol 3-phosphate (15-methyl-hexadecanoyl, iso-C17) → CDP-1,2-diisoheptadecanoylglycerol (15-methyl-hexadecanoyl, iso-C17) + Diphosphate  (cytosol)
   Genes: S9Y_RS16610

95. isoheptadecanoyl-CDPdiacylglycerolsn-glycerol-3-phosphate 3-phosphatidyltransferase, EC 2.7.8.5
   CDP-1,2-diisoheptadecanoylglycerol (15-methyl-hexadecanoyl, iso-C17) + Glycerol 3-phosphate → CMP + proton + Phosphatidylglycerophosphate (15-methyl-hexadecanoyl, iso-C17)  (cytosol)
   Genes: S9Y_RS18290

96. isoheptadecanoyl-Phosphatidylglycerophosphate phosphohydrolase, EC 3.1.3.27
   Water + Phosphatidylglycerophosphate (15-methyl-hexadecanoyl, iso-C17) → Phosphatidylglycerol (15-methyl-hexadecanoyl, iso-C17) + hydrogenphosphate  (cytosol)

97. isoheptadecanoyl-CDPdiacylglycerol-serine O-phosphatidyltransferase, EC 2.7.8.8
   CDP-1,2-diisoheptadecanoylglycerol (15-methyl-hexadecanoyl, iso-C17) + L-serine → CMP + proton + Phosphatidylserine (15-methyl-hexadecanoyl, iso-C17)  (cytosol)

98. isoheptadecanoyl-phosphatidylserine decarboxylase, EC 4.1.1.65
   proton + Phosphatidylserine (15-methyl-hexadecanoyl, iso-C17) → Carbon dioxide + Phosphatidylethanolamine (15-methyl-hexadecanoyl, iso-C17)  (cytosol)

99. isoheptadecanoyl-phosphatidic acid phosphatase, EC 3.1.3.4
   Water + 1,2-diisoheptadecanoyl-sn-glycerol 3-phosphate (15-methyl-hexadecanoyl, iso-C17) → 1,2-Diisoheptadecanoyl-sn-glycerol + hydrogenphosphate  (cytosol)

100. isoheptadecanoyl-Diacylglycerol kinase, EC 2.7.1.107
   1,2-Diisoheptadecanoyl-sn-glycerol + ATP → ADP + proton + 1,2-diisoheptadecanoyl-sn-glycerol 3-phosphate (15-methyl-hexadecanoyl, iso-C17)  (cytosol)
   Genes: S9Y_RS16215

101. glycerol-3-phosphate cytidylyltransferase, EC 2.7.7.39
   CTP + Glycerol 3-phosphate + proton → CDPglycerol + Diphosphate  (cytosol)
   Genes: S9Y_RS10545

102. Glycerol-3-Phosphate Dehydrogenase (NAD), EC 1.1.1.94
   Glycerol 3-phosphate + Nicotinamide adenine dinucleotide ⇌ Dihydroxyacetone phosphate + proton + Nicotinamide adenine dinucleotide - reduced  (cytosol)
   Genes: S9Y_RS13290

103. Alkaline Phosphatase, EC 3.1.3.1
   Dihydroxyacetone phosphate + Water → glycerone + hydrogenphosphate  (cytosol)
   Genes: S9Y_RS17465

104. glycerol-3-phosphate dehydrogenase (NADP), EC 1.1.1.94
   Glycerol 3-phosphate + Nicotinamide adenine dinucleotide phosphate → Dihydroxyacetone phosphate + proton + Nicotinamide adenine dinucleotide phosphate - reduced  (cytosol)
   Genes: S9Y_RS13290

105. glycerol 3 phosphate oxidase, EC 1.1.3.21
   Glycerol 3-phosphate + O2 → Dihydroxyacetone phosphate + Hydrogen peroxide  (cytosol)
   Genes: S9Y_RS14135

106. Phosphatidylserine syntase (n-C18:0), EC 2.7.8.8
   CDP-1,2-dioctadecanoylglycerol + L-serine → CMP + proton + phosphatidylserine (dioctadecanoyl, n-C18:0)  (cytosol)

107. Phosphatidylserine decarboxylase (n-C18:0), EC 4.1.1.65
   proton + phosphatidylserine (dioctadecanoyl, n-C18:0) → Carbon dioxide + phosphatidylethanolamine (dioctadecanoyl, n-C18:0)  (cytosol)

108. diacylglycerol kinase (n-C12:0), EC 2.7.1.107
   1,2-Diacyl-sn-glycerol (didodecanoyl, n-C12:0) + ATP → ADP + proton + 1,2-didodecanoyl-sn-glycerol 3-phosphate  (cytosol)
   Genes: S9Y_RS16215

109. diacylglycerol kinase (n-C14:0), EC 2.7.1.107
   1,2-Diacyl-sn-glycerol (ditetradecanoyl, n-C14:0) + ATP → ADP + proton + 1,2-ditetradecanoyl-sn-glycerol 3-phosphate  (cytosol)
   Genes: S9Y_RS16215

110. diacylglycerol kinase (n-C14:1), EC 2.7.1.107
   1,2-Diacyl-sn-glycerol (ditetradec-7-enoyl, n-C14:1) + ATP → ADP + proton + 1,2-ditetradec-7-enoyl-sn-glycerol 3-phosphate  (cytosol)
   Genes: S9Y_RS16215

111. diacylglycerol kinase (n-C16:0), EC 2.7.1.107
   1,2-Diacyl-sn-glycerol (dihexadecanoyl, n-C16:0) + ATP → ADP + proton + 1,2-dihexadecanoyl-sn-glycerol 3-phosphate  (cytosol)
   Genes: S9Y_RS16215

112. diacylglycerol kinase (n-C16:1), EC 2.7.1.107
   1,2-Diacyl-sn-glycerol (dihexadec-9-enoyl, n-C16:1) + ATP → ADP + proton + 1,2-dihexadec-9-enoyl-sn-glycerol 3-phosphate  (cytosol)
   Genes: S9Y_RS16215

113. diacylglycerol kinase (n-C18:1), EC 2.7.1.107
   1,2-Diacyl-sn-glycerol (dioctadec-11-enoyl, n-C18:1) + ATP → ADP + proton + 1,2-dioctadec-11-enoyl-sn-glycerol 3-phosphate  (cytosol)
   Genes: S9Y_RS16215

114. Glycerophosphodiester Phosphodiesterase (Glycerophosphocholine), EC 3.1.4.2, 3.1.4.46
   sn-Glycero-3-phosphocholine + Water → Choline + Glycerol 3-phosphate + proton  (cytosol)
   Genes: S9Y_RS15290 or S9Y_RS08565 or S9Y_RS14025

115. anteisopentadecanoyl-Diacylglycerol kinase, EC 2.7.1.107
   1,2-Dianteisopentadecanoyl-sn-glycerol + ATP → ADP + proton + 1,2-dianteisopentadecanoyl-sn-glycerol 3-phosphate (12-methyl-tetradecanoyl, anteiso-C15)  (cytosol)
   Genes: S9Y_RS16215

116. isohexadecanoyl-Diacylglycerol kinase, EC 2.7.1.107
   1,2-Diisohexadecanoyl-sn-glycerol + ATP → ADP + proton + 1,2-diisohexadecanoyl-sn-glycerol 3-phosphate (14-methyl-pentadecanoyl, iso-C16)  (cytosol)
   Genes: S9Y_RS16215

117. isopentadecanoyl-Diacylglycerol kinase, EC 2.7.1.107
   1,2-Diisopentadecanoyl-sn-glycerol + ATP → ADP + proton + 1,2-diisopentadecanoyl-sn-glycerol 3-phosphate (13-methyl-tetradecanoyl, iso-C15)  (cytosol)
   Genes: S9Y_RS16215

118. isotetradecanoyl-Diacylglycerol kinase, EC 2.7.1.107
   1,2-Diisotetradecanoyl-sn-glycerol + ATP → ADP + proton + 1,2-diisotetradecanoyl-sn-glycerol 3-phosphate (12-methyl-tridecanoyl, iso-C14)  (cytosol)
   Genes: S9Y_RS16215

119. Lysophospholipase L1 (2-acylglycerophosphoethanolamine, n-C12:0), EC 3.1.1.5
   1-Acyl-sn-glycero-3-phosphoethanolamine (n-C12:0) + Water → laurate + sn-Glycero-3-phosphoethanolamine + proton  (cytosol)
   Genes: S9Y_RS04825

120. Glycerophosphodiester phosphodiesterase (Glycerophosphoethanolamine), EC 3.1.4.46
   sn-Glycero-3-phosphoethanolamine + Water → Ethanolamine + Glycerol 3-phosphate + proton  (cytosol)
   Genes: S9Y_RS14025 or S9Y_RS15290 or S9Y_RS08565

121. Lysophospholipase L1 (2-acylglycerophosphoethanolamine, n-C14:0), EC 3.1.1.5
   1-Acyl-sn-glycero-3-phosphoethanolamine (n-C14:0) + Water → sn-Glycero-3-phosphoethanolamine + proton + tetradecanoate (n-C14:0)  (cytosol)
   Genes: S9Y_RS04825

122. Lysophospholipase L1 (2-acylglycerophosphoethanolamine, n-C14:1), EC 3.1.1.5
   1-Acyl-sn-glycero-3-phosphoethanolamine (n-C14:1) + Water → sn-Glycero-3-phosphoethanolamine + proton + tetradecenoate (n-C14:1)  (cytosol)
   Genes: S9Y_RS04825

123. Lysophospholipase L1 (2-acylglycerophosphoethanolamine, n-C16:0), EC 3.1.1.5
   1-Acyl-sn-glycero-3-phosphoethanolamine (n-C16:0) + Water → sn-Glycero-3-phosphoethanolamine + proton + Hexadecanoate (n-C16:0)  (cytosol)
   Genes: S9Y_RS04825

124. Lysophospholipase L1 (2-acylglycerophosphoethanolamine, n-C16:1), EC 3.1.1.5
   1-Acyl-sn-glycero-3-phosphoethanolamine (n-C16:1) + Water → sn-Glycero-3-phosphoethanolamine + proton + Hexadecenoate (n-C16:1)  (cytosol)
   Genes: S9Y_RS04825

125. Lysophospholipase L1 (2-acylglycerophosphoethanolamine, n-C18:0), EC 3.1.1.5
   1-Acyl-sn-glycero-3-phosphoethanolamine (n-C18:0) + Water → sn-Glycero-3-phosphoethanolamine + proton + octadecanoate (n-C18:0)  (cytosol)
   Genes: S9Y_RS04825

126. Lysophospholipase L1 (2-acylglycerophosphoethanolamine, n-C18:1), EC 3.1.1.5
   1-Acyl-sn-glycero-3-phosphoethanolamine (n-C18:1) + Water → sn-Glycero-3-phosphoethanolamine + proton + octadecenoate (n-C18:1)  (cytosol)
   Genes: S9Y_RS04825

127. Lysophospholipase L1 (2-acylglycerophosphoglycerol, n-C12:0), EC 3.1.1.5
   1-Acyl-sn-glycero-3-phosphoglycerol (n-C12:0) + Water → laurate + Glycerophosphoglycerol + proton  (cytosol)
   Genes: S9Y_RS04825

128. Glycerophosphodiester phosphodiesterase (Glycerophosphoglycerol), EC 3.1.4.46
   Glycerophosphoglycerol + Water → Glycerol 3-phosphate + Glycerol + proton  (cytosol)
   Genes: S9Y_RS15290 or S9Y_RS08565 or S9Y_RS14025

129. Lysophospholipase L1 (2-acylglycerophosphoglycerol, n-C14:0), EC 3.1.1.5
   1-Acyl-sn-glycero-3-phosphoglycerol (n-C14:0) + Water → Glycerophosphoglycerol + proton + tetradecanoate (n-C14:0)  (cytosol)
   Genes: S9Y_RS04825

130. Lysophospholipase L1 (2-acylglycerophosphoglycerol, n-C14:1), EC 3.1.1.5
   1-Acyl-sn-glycero-3-phosphoglycerol (n-C14:1) + Water → Glycerophosphoglycerol + proton + tetradecenoate (n-C14:1)  (cytosol)
   Genes: S9Y_RS04825

131. Lysophospholipase L1 (2-acylglycerophosphoglycerol, n-C16:0), EC 3.1.1.5
   1-Acyl-sn-glycero-3-phosphoglycerol (n-C16:0) + Water → Glycerophosphoglycerol + proton + Hexadecanoate (n-C16:0)  (cytosol)
   Genes: S9Y_RS04825

132. Lysophospholipase L1 (2-acylglycerophosphoglycerol, n-C16:1), EC 3.1.1.5
   1-Acyl-sn-glycero-3-phosphoglycerol (n-C16:1) + Water → Glycerophosphoglycerol + proton + Hexadecenoate (n-C16:1)  (cytosol)
   Genes: S9Y_RS04825

133. Lysophospholipase L1 (2-acylglycerophosphoglycerol, n-C18:0), EC 3.1.1.5
   1-Acyl-sn-glycero-3-phosphoglycerol (n-C18:0) + Water → Glycerophosphoglycerol + proton + octadecanoate (n-C18:0)  (cytosol)
   Genes: S9Y_RS04825

134. Lysophospholipase L1 (2-acylglycerophosphoglycerol, n-C18:1), EC 3.1.1.5
   1-Acyl-sn-glycero-3-phosphoglycerol (n-C18:1) + Water → Glycerophosphoglycerol + proton + octadecenoate (n-C18:1)  (cytosol)
   Genes: S9Y_RS04825

135. Lysophospholipase L2 (2-acylglycerophosphotidate, n-C12:0), EC 3.1.1.5
   2-dodecanoyl-sn-glycerol 3-phosphate + Water → laurate + Glycerol 3-phosphate + 2 proton  (cytosol)
   Genes: S9Y_RS04825

136. Lysophospholipase L2 (2-acylglycerophosphotidate, n-C14:0), EC 3.1.1.5
   2-tetradecanoyl-sn-glycerol 3-phosphate + Water → Glycerol 3-phosphate + 2 proton + tetradecanoate (n-C14:0)  (cytosol)
   Genes: S9Y_RS04825

137. Lysophospholipase L2 (2-acylglycerophosphotidate, n-C14:1), EC 3.1.1.5
   2-tetradec-7-enoyl-sn-glycerol 3-phosphate + Water → Glycerol 3-phosphate + 2 proton + tetradecenoate (n-C14:1)  (cytosol)
   Genes: S9Y_RS04825

138. Lysophospholipase L2 (2-acylglycerophosphotidate, n-C16:0), EC 3.1.1.5
   2-hexadecanoyl-sn-glycerol 3-phosphate + Water → Glycerol 3-phosphate + 2 proton + Hexadecanoate (n-C16:0)  (cytosol)
   Genes: S9Y_RS04825

139. Lysophospholipase L2 (2-acylglycerophosphotidate, n-C16:1), EC 3.1.1.5
   2-hexadec-9-enoyl-sn-glycerol 3-phosphate + Water → Glycerol 3-phosphate + 2 proton + Hexadecenoate (n-C16:1)  (cytosol)
   Genes: S9Y_RS04825

140. Lysophospholipase L2 (2-acylglycerophosphotidate, n-C18:0), EC 3.1.1.5
   2-octadecanoyl-sn-glycerol 3-phosphate + Water → Glycerol 3-phosphate + 2 proton + octadecanoate (n-C18:0)  (cytosol)
   Genes: S9Y_RS04825

141. Lysophospholipase L2 (2-acylglycerophosphotidate, n-C18:1), EC 3.1.1.5
   2-octadec-11-enoyl-sn-glycerol 3-phosphate + Water → Glycerol 3-phosphate + 2 proton + octadecenoate (n-C18:1)  (cytosol)
   Genes: S9Y_RS04825

142. Lysophospholipase L2 (2-acylglycerophosphoethanolamine, n-C12:0), EC 3.1.1.5
   2-Acyl-sn-glycero-3-phosphoethanolamine (n-C12:0) + Water → laurate + sn-Glycero-3-phosphoethanolamine + proton  (cytosol)
   Genes: S9Y_RS04825

143. Lysophospholipase L2 (2-acylglycerophosphoethanolamine, n-C14:0), EC 3.1.1.5
   2-Acyl-sn-glycero-3-phosphoethanolamine (n-C14:0) + Water → sn-Glycero-3-phosphoethanolamine + proton + tetradecanoate (n-C14:0)  (cytosol)
   Genes: S9Y_RS04825

144. Lysophospholipase L2 (2-acylglycerophosphoethanolamine, n-C14:1), EC 3.1.1.5
   2-Acyl-sn-glycero-3-phosphoethanolamine (n-C14:1) + Water → sn-Glycero-3-phosphoethanolamine + proton + tetradecenoate (n-C14:1)  (cytosol)
   Genes: S9Y_RS04825

145. Lysophospholipase L2 (2-acylglycerophosphoethanolamine, n-C16:0), EC 3.1.1.5
   2-Acyl-sn-glycero-3-phosphoethanolamine (n-C16:0) + Water → sn-Glycero-3-phosphoethanolamine + proton + Hexadecanoate (n-C16:0)  (cytosol)
   Genes: S9Y_RS04825

146. Lysophospholipase L2 (2-acylglycerophosphoethanolamine, n-C16:1), EC 3.1.1.5
   2-Acyl-sn-glycero-3-phosphoethanolamine (n-C16:1) + Water → sn-Glycero-3-phosphoethanolamine + proton + Hexadecenoate (n-C16:1)  (cytosol)
   Genes: S9Y_RS04825

147. Lysophospholipase L2 (2-acylglycerophosphoethanolamine, n-C18:0), EC 3.1.1.5
   2-Acyl-sn-glycero-3-phosphoethanolamine (n-C18:0) + Water → sn-Glycero-3-phosphoethanolamine + proton + octadecanoate (n-C18:0)  (cytosol)
   Genes: S9Y_RS04825

148. Lysophospholipase L2 (2-acylglycerophosphoethanolamine, n-C18:1), EC 3.1.1.5
   2-Acyl-sn-glycero-3-phosphoethanolamine (n-C18:1) + Water → sn-Glycero-3-phosphoethanolamine + proton + octadecenoate (n-C18:1)  (cytosol)
   Genes: S9Y_RS04825

149. Lysophospholipase L2 (2-acylglycerophosphoglycerol, n-C12:0), EC 3.1.1.5
   2-Acyl-sn-glycero-3-phosphoglycerol (n-C12:0) + Water → laurate + Glycerophosphoglycerol + proton  (cytosol)
   Genes: S9Y_RS04825

150. Lysophospholipase L2 (2-acylglycerophosphoglycerol, n-C14:0), EC 3.1.1.5
   2-Acyl-sn-glycero-3-phosphoglycerol (n-C14:0) + Water → Glycerophosphoglycerol + proton + tetradecanoate (n-C14:0)  (cytosol)
   Genes: S9Y_RS04825

151. Lysophospholipase L2 (2-acylglycerophosphoglycerol, n-C14:1), EC 3.1.1.5
   2-Acyl-sn-glycero-3-phosphoglycerol (n-C14:1) + Water → Glycerophosphoglycerol + proton + tetradecenoate (n-C14:1)  (cytosol)
   Genes: S9Y_RS04825

152. Lysophospholipase L2 (2-acylglycerophosphoglycerol, n-C16:0), EC 3.1.1.5
   2-Acyl-sn-glycero-3-phosphoglycerol (n-C16:0) + Water → Glycerophosphoglycerol + proton + Hexadecanoate (n-C16:0)  (cytosol)
   Genes: S9Y_RS04825

153. Lysophospholipase L2 (2-acylglycerophosphoglycerol, n-C16:1), EC 3.1.1.5
   2-Acyl-sn-glycero-3-phosphoglycerol (n-C16:1) + Water → Glycerophosphoglycerol + proton + Hexadecenoate (n-C16:1)  (cytosol)
   Genes: S9Y_RS04825

154. Lysophospholipase L2 (2-acylglycerophosphoglycerol, n-C18:0), EC 3.1.1.5
   2-Acyl-sn-glycero-3-phosphoglycerol (n-C18:0) + Water → Glycerophosphoglycerol + proton + octadecanoate (n-C18:0)  (cytosol)
   Genes: S9Y_RS04825

155. Lysophospholipase L2 (2-acylglycerophosphoglycerol, n-C18:1), EC 3.1.1.5
   2-Acyl-sn-glycero-3-phosphoglycerol (n-C18:1) + Water → Glycerophosphoglycerol + proton + octadecenoate (n-C18:1)  (cytosol)
   Genes: S9Y_RS04825

Genes: S9Y_RS20555, S9Y_RS19660, S9Y_RS17465, S9Y_RS07860, S9Y_RS12635, S9Y_RS16215, S9Y_RS16610, S9Y_RS18130, S9Y_RS12790, S9Y_RS10545, S9Y_RS13290, S9Y_RS14135, S9Y_RS11440, S9Y_RS09090, S9Y_RS18265, S9Y_RS14140, S9Y_RS15290, S9Y_RS08565, S9Y_RS14025, S9Y_RS04825, S9Y_RS18290

Subsystem: Glycerophospholipid metabolism